Pathway: Glyoxylate and dicarboxylate metabolism - Geobacillus sp. GHH01
KEGG pathway ggh00630
Organism: Geobacillus sp. GHH01 (Prokaryotes > Bacteria > Bacilli > Geobacillus)
Genes are placed on KEGG's reference pathway by orthology. The organism may not use every step.
Class: Metabolism > Carbohydrate metabolism

Glyoxylate cycle (module M00012, complete in this genome):
Step 1: Acetyl-CoA + Oxaloacetate <=> Citrate. Citrate + CoA <=> Acetyl-CoA + H2O + Oxaloacetate (R00351, EC 2.3.3.5). Catalysed by 2-methylcitrate synthase: citZ (GHH_c28170).
Step 2: Citrate <=> cis-Aconitate. Citrate <=> cis-Aconitate + H2O (R01325, EC 4.2.1.3). Catalysed by aconitate hydratase A / 2-methylisocitrate dehydratase: citB (GHH_c12700).
Step 3: cis-Aconitate <=> Isocitrate. Isocitrate <=> cis-Aconitate + H2O (R01900, EC 4.2.1.3). Catalysed by aconitate hydratase A / 2-methylisocitrate dehydratase: citB.
Step 4: Isocitrate => Glyoxylate. Isocitrate <=> Succinate + Glyoxylate (R00479, EC 4.1.3.1). Catalysed by isocitrate/methylisocitrate lyase: aceA (GHH_c06290).
Step 5: Acetyl-CoA + Glyoxylate <=> (S)-Malate. (S)-Malate + CoA <=> Acetyl-CoA + H2O + Glyoxylate (R00472, EC 2.3.3.9). Catalysed by malate synthase: glcB (GHH_c15510).
Step 6: (S)-Malate <=> Oxaloacetate. (S)-Malate + NAD+ <=> Oxaloacetate + NADH + H+ (R00342, EC 1.1.1.37). Catalysed by malate dehydrogenase: mdh (GHH_c28150).

Propanoyl-CoA metabolism, propanoyl-CoA => succinyl-CoA (module M00741, partly present):
Step 1: Propanoyl-CoA => (S)-Methylmalonyl-CoA. ATP + Propanoyl-CoA + HCO3- <=> ADP + Orthophosphate + (S)-Methylmalonyl-CoA (R01859, EC 6.4.1.3). Catalysed by propionyl-CoA carboxylase beta subunit: yqjD2 (GHH_c24330).
Step 2: (S)-Methylmalonyl-CoA => (R)-Methylmalonyl-CoA. (R)-Methylmalonyl-CoA <=> (S)-Methylmalonyl-CoA (R02765, EC 5.1.99.1). Catalysed by methylmalonyl-CoA/ethylmalonyl-CoA epimerase: yqjC (GHH_c24340).
Step 3: (R)-Methylmalonyl-CoA <=> Succinyl-CoA (R00833, EC 5.4.99.2). Catalysed by methylmalonyl-CoA mutase: mutB1 (GHH_c24430), mutA (GHH_c24440).

Further reactions:
- Acetyl-CoA => Acetoacetyl-CoA. 2 Acetyl-CoA <=> CoA + Acetoacetyl-CoA (R00238, EC 2.3.1.9). Catalysed by acetyl-CoA C-acetyltransferase: thlA2 (GHH_c16740), thlA3 (GHH_c20420), mmgA (GHH_c34920).
- (R)-3-Hydroxybutanoyl-CoA => Crotonoyl-CoA. (R)-3-Hydroxybutanoyl-CoA <=> Crotonoyl-CoA + H2O (R03027, EC 4.2.1.55). Catalysed by 3-hydroxybutyryl-CoA dehydratase: GHH_c22030.
- (2S)-Ethylmalonyl-CoA <=> (2R)-Ethylmalonyl-CoA (R09979, EC 5.1.99.1). Catalysed by methylmalonyl-CoA/ethylmalonyl-CoA epimerase: yqjC.
- Glycolate + Oxygen <=> Glyoxylate + Hydrogen peroxide (R00475, EC 1.1.3.15). Catalysed by glycolate dehydrogenase FAD-linked subunit: glcD1 (GHH_c04150), glcD2 (GHH_c15500); glycolate dehydrogenase FAD-binding subunit: GHH_c15480; glycolate dehydrogenase iron-sulfur subunit: glcF1 (GHH_c04160), glcF2 (GHH_c15490).
- Glycine => L-Serine. 5,10-Methylenetetrahydrofolate + Glycine + H2O <=> Tetrahydrofolate + L-Serine (R00945, EC 2.1.2.1). Catalysed by glycine hydroxymethyltransferase: glyA (GHH_c34630).
- Hydroxypyruvate => D-Glycerate. D-Glycerate + NAD+ <=> Hydroxypyruvate + NADH + H+ (R01388, EC 1.1.1.26). Catalysed by glyoxylate reductase: GHH_c30430.
- Glycine => Ammonia. Glycine + Tetrahydrofolate + NAD+ <=> 5,10-Methylenetetrahydrofolate + Ammonia + CO2 + NADH + H+ (R01221, EC 1.4.1.27). Catalysed by glycine cleavage system P protein (glycine dehydrogenase) subunit 1: gcvPA (GHH_c25010); glycine cleavage system P protein (glycine dehydrogenase) subunit 2: gcvPB (GHH_c25000); dihydrolipoyl dehydrogenase: pdhD (GHH_c10000), lpdV (GHH_c24520); glycine cleavage system T protein (aminomethyltransferase): gcvT (GHH_c25020); glycine cleavage system H protein: gcvH (GHH_c30790).
- Formate <=> CO2. Formate + NAD+ <=> H+ + CO2 + NADH (R00519, EC 1.17.1.9). Catalysed by formate dehydrogenase major subunit: yrhE (GHH_c04810).
- Glycolate => Glyoxylate. Glycolate + Acceptor <=> Glyoxylate + Reduced acceptor (R00476, EC 1.1.99.14). Catalysed by glycolate dehydrogenase FAD-linked subunit: glcD1, glcD2; glycolate dehydrogenase FAD-binding subunit: GHH_c15480; glycolate dehydrogenase iron-sulfur subunit: glcF1, glcF2.
- Glycolate <=> Glyoxylate. Glycolate + NAD+ <=> Glyoxylate + NADH + H+ (R00717, EC 1.1.1.26). Catalysed by glyoxylate reductase: GHH_c30430.
- L-Glutamate => L-Glutamine. ATP + L-Glutamate + Ammonia <=> ADP + Orthophosphate + L-Glutamine (R00253, EC 6.3.1.2). Catalysed by glutamine synthetase: glnA1 (GHH_c12510), glnA2 (GHH_c16540).
- Hydroxypyruvate <=> 2-Hydroxy-3-oxopropanoate (R01394, EC 5.3.1.22). Catalysed by hydroxypyruvate isomerase: GHH_c15460.
- D-Glycerate => 2-Phospho-D-glycerate. D-Glycerate + ATP <=> 2-Phospho-D-glycerate + ADP (R08572, EC 2.7.1.165). Catalysed by glycerate 2-kinase: glxK (GHH_c35550).
- Acetate => Acetyl-CoA. ATP + Acetate + CoA <=> AMP + Diphosphate + Acetyl-CoA (R00235, EC 6.2.1.1). Catalysed by acetyl-CoA synthetase: acsA2 (GHH_c28420), GHH_c28700, acsA3 (GHH_c28810).
- 4-Hydroxy-2-oxoglutarate <=> Pyruvate + Glyoxylate (R00470, EC 4.1.3.42). Catalysed by 2-dehydro-3-deoxyphosphogluconate aldolase / (4S)-4-hydroxy-2-oxoglutarate aldolase: kdgA (GHH_c19330).
- N-Formylderivatives => Formate. 10-Formyltetrahydrofolate + H2O <=> Formate + Tetrahydrofolate (R00944, EC 3.5.1.10). Catalysed by formyltetrahydrofolate deformylase: purU (GHH_c17720).
- N-Formylderivatives => Formate. L-Formylkynurenine + H2O <=> Formate + L-Kynurenine (R01959, EC 3.5.1.9). Catalysed by arylformamidase: GHH_c24220.
- meso-Tartaric acid <=> 2-Hydroxy-3-oxosuccinate. meso-Tartaric acid + NAD+ <=> 2-Hydroxy-3-oxosuccinate + NADH + H+ (R02545, EC 1.1.1.93). Catalysed by tartrate dehydrogenase/decarboxylase / D-malate dehydrogenase: ycsA (GHH_c35360).
- (R,R)-Tartaric acid <=> 2-Hydroxy-3-oxosuccinate. (R,R)-Tartaric acid + NAD+ <=> 2-Hydroxy-3-oxosuccinate + NADH + H+ (R06180, EC 1.1.1.93). Catalysed by tartrate dehydrogenase/decarboxylase / D-malate dehydrogenase: ycsA.

Modules complete in this genome:
- Glyoxylate cycle (M00012)
- Glycine cleavage system (M00621)
